Pathway: Degradation of aromatic compounds - Stutzerimonas stutzeri DSM 10701
KEGG pathway psj01220
Organism: Stutzerimonas stutzeri DSM 10701 (Prokaryotes > Bacteria > other Gammaproteobacteria > Stutzerimonas)
Genes are placed on KEGG's reference pathway by orthology. The organism may not use every step.
Class: Pathway map

Microorganisms are known to be capable of degrading diverse chemical substances including man-made chemicals in the environment that are mostly aromatic compounds. This diagram illustrates combination patterns of reaction modules for biodegradation of aromatic compounds, consisting of three main types of ring dihydroxylation modules, followed by meta- or ortho-cleavage modules, together with an optional preprocessing module for converting methyl group to carboxyl group on the aromatic ring.

Benzoate degradation, benzoate => catechol / methylbenzoate => methylcatechol (module M00551, complete in this genome)
(1) Benzoate => (1R,6S)-1,6-Dihydroxycyclohexa-2,4-diene-1-carboxylate. Benzoate + NADH + H+ + Oxygen <=> (1R,6S)-1,6-Dihydroxycyclohexa-2,4-diene-1-carboxylate + NAD+ (R05621, EC 1.14.12.10). Catalysed by benzoate/toluate 1,2-dioxygenase subunit alpha: PSJM300_08865; benzoate/toluate 1,2-dioxygenase subunit beta: PSJM300_08870; benzoate/toluate 1,2-dioxygenase reductase component: PSJM300_08875.
(2) (1R,6S)-1,6-Dihydroxycyclohexa-2,4-diene-1-carboxylate => Catechol. (1R,6S)-1,6-Dihydroxycyclohexa-2,4-diene-1-carboxylate + NAD+ <=> Catechol + NADH + CO2 + H+ (R00813, EC 1.3.1.25). Catalysed by dihydroxycyclohexadiene carboxylate dehydrogenase: benD (PSJM300_08880).
(3) New starting compound: Toluate => cis-1,2-Dihydroxy-4-methylcyclohexa-3,5-diene-1-carboxylate. Toluate + Oxygen + NADH + H+ <=> cis-1,2-Dihydroxy-4-methylcyclohexa-3,5-diene-1-carboxylate + NAD+ (R05290, EC 1.14.12.-). Catalysed by benzoate/toluate 1,2-dioxygenase subunit alpha: PSJM300_08865; benzoate/toluate 1,2-dioxygenase subunit beta: PSJM300_08870; benzoate/toluate 1,2-dioxygenase reductase component: PSJM300_08875.
(4) cis-1,2-Dihydroxy-4-methylcyclohexa-3,5-diene-1-carboxylate => 4-Methylcatechol. cis-1,2-Dihydroxy-4-methylcyclohexa-3,5-diene-1-carboxylate + NAD+ <=> 4-Methylcatechol + CO2 + NADH + H+ (R05292, EC 1.3.1.67). Catalysed by dihydroxycyclohexadiene carboxylate dehydrogenase: benD.
(5) New starting compound: o-Toluate => 1,2-Dihydroxy-6-methylcyclohexa-3,5-dienecarboxylate. o-Toluate + Oxygen + NADH + H+ <=> 1,2-Dihydroxy-6-methylcyclohexa-3,5-dienecarboxylate + NAD+ (R05428, EC 1.14.12.-). Catalysed by benzoate/toluate 1,2-dioxygenase subunit alpha: PSJM300_08865; benzoate/toluate 1,2-dioxygenase subunit beta: PSJM300_08870; benzoate/toluate 1,2-dioxygenase reductase component: PSJM300_08875.
(6) 1,2-Dihydroxy-6-methylcyclohexa-3,5-dienecarboxylate => 2,3-Dihydroxytoluene. 1,2-Dihydroxy-6-methylcyclohexa-3,5-dienecarboxylate + NAD+ <=> 2,3-Dihydroxytoluene + NADH + CO2 + H+ (R05314, EC 1.3.1.68). Catalysed by dihydroxycyclohexadiene carboxylate dehydrogenase: benD.
(7) New starting compound: m-Methylbenzoate => 1,6-Dihydroxy-5-methylcyclohexa-2,4-dienecarboxylate. m-Methylbenzoate + NADH + Oxygen + H+ <=> 1,6-Dihydroxy-5-methylcyclohexa-2,4-dienecarboxylate + NAD+ (R05665, EC 1.14.12.-). Catalysed by benzoate/toluate 1,2-dioxygenase subunit alpha: PSJM300_08865; benzoate/toluate 1,2-dioxygenase subunit beta: PSJM300_08870; benzoate/toluate 1,2-dioxygenase reductase component: PSJM300_08875.
(8) 1,6-Dihydroxy-5-methylcyclohexa-2,4-dienecarboxylate => 2,3-Dihydroxytoluene. 1,6-Dihydroxy-5-methylcyclohexa-2,4-dienecarboxylate + NAD+ <=> 2,3-Dihydroxytoluene + CO2 + NADH + H+ (R05309, EC 1.3.1.-). Catalysed by dihydroxycyclohexadiene carboxylate dehydrogenase: benD.

Catechol ortho-cleavage, catechol => 3-oxoadipate (module M00568, complete in this genome)
(1) Catechol => cis,cis-Muconate. Catechol + Oxygen <=> cis,cis-Muconate (R00817, EC 1.13.11.1). Catalysed by catechol 1,2-dioxygenase: PSJM300_08900.
(2) cis,cis-Muconate <=> (S)-5-Oxo-2,5-dihydrofuran-2-acetate (R06989, EC 5.5.1.1). Catalysed by muconate cycloisomerase: PSJM300_08890.
(3) (S)-5-Oxo-2,5-dihydrofuran-2-acetate <=> 2-Oxo-2,3-dihydrofuran-5-acetate (R06990, EC 5.3.3.4). Catalysed by muconolactone D-isomerase: PSJM300_08895.
(4) 2-Oxo-2,3-dihydrofuran-5-acetate => 3-Oxoadipate. 2-Oxo-2,3-dihydrofuran-5-acetate + H2O <=> 3-Oxoadipate (R02991, EC 3.1.1.24). Catalysed by 3-oxoadipate enol-lactonase: PSJM300_11750.

Further reactions
4-Methylcatechol => 3-Methyl-cis,cis-hexadienedioate. 4-Methylcatechol + Oxygen <=> 3-Methyl-cis,cis-hexadienedioate (R05299, EC 1.13.11.1). Catalysed by catechol 1,2-dioxygenase: PSJM300_08900.
3-Methyl-cis,cis-hexadienedioate <=> 3-Methylmuconolactone (R09229, EC 5.5.1.1). Catalysed by muconate cycloisomerase: PSJM300_08890.
Toluate => cis-1,2-Dihydroxy-4-methylcyclohexa-3,5-diene-1-carboxylate. Toluate + Oxygen + NADPH + H+ <=> cis-1,2-Dihydroxy-4-methylcyclohexa-3,5-diene-1-carboxylate + NADP+ (R05291, EC 1.14.12.-). Catalysed by benzoate/toluate 1,2-dioxygenase subunit alpha: PSJM300_08865; benzoate/toluate 1,2-dioxygenase subunit beta: PSJM300_08870; benzoate/toluate 1,2-dioxygenase reductase component: PSJM300_08875.
cis-1,2-Dihydroxy-4-methylcyclohexa-3,5-diene-1-carboxylate => 4-Methylcatechol. cis-1,2-Dihydroxy-4-methylcyclohexa-3,5-diene-1-carboxylate + NADP+ <=> 4-Methylcatechol + CO2 + NADPH + H+ (R05293, EC 1.3.1.67). Catalysed by dihydroxycyclohexadiene carboxylate dehydrogenase: benD.
2-Carboxy-2,5-dihydro-5-oxofuran-2-acetate => 2-Oxo-2,3-dihydrofuran-5-acetate. 2-Carboxy-2,5-dihydro-5-oxofuran-2-acetate <=> 2-Oxo-2,3-dihydrofuran-5-acetate + CO2 (R03470, EC 4.1.1.44). Catalysed by 4-carboxymuconolactone decarboxylase: PSJM300_14155.
Benzoate => (1R,6S)-1,6-Dihydroxycyclohexa-2,4-diene-1-carboxylate. Benzoate + NADPH + H+ + Oxygen <=> (1R,6S)-1,6-Dihydroxycyclohexa-2,4-diene-1-carboxylate + NADP+ (R05622, EC 1.14.12.10). Catalysed by benzoate/toluate 1,2-dioxygenase subunit alpha: PSJM300_08865; benzoate/toluate 1,2-dioxygenase subunit beta: PSJM300_08870; benzoate/toluate 1,2-dioxygenase reductase component: PSJM300_08875.
Phenol => 4-Hydroxybenzoate. 4-Hydroxybenzoate <=> Phenol + CO2 (R01238, EC 4.1.1.61). Catalysed by flavin prenyltransferase: PSJM300_15760.
1-Hydroxymethylnaphthalene => 1-Naphthaldehyde. 1-Hydroxymethylnaphthalene + NAD+ <=> 1-Naphthaldehyde + NADH + H+ (R06917, EC 1.1.1.1). Catalysed by S-(hydroxymethyl)glutathione dehydrogenase / alcohol dehydrogenase: PSJM300_13870; alcohol dehydrogenase, propanol-preferring: PSJM300_10445.
(2-Naphthyl)methanol => 2-Naphthaldehyde. (2-Naphthyl)methanol + NAD+ <=> 2-Naphthaldehyde + NADH + H+ (R06927, EC 1.1.1.1). Catalysed by S-(hydroxymethyl)glutathione dehydrogenase / alcohol dehydrogenase: PSJM300_13870; alcohol dehydrogenase, propanol-preferring: PSJM300_10445.
2-Fluorobenzoate => 6-Fluorocyclohexadiene-cis,cis-1,2-diol-1-carboxylate. 2-Fluorobenzoate + NADH + H+ + Oxygen <=> 6-Fluorocyclohexadiene-cis,cis-1,2-diol-1-carboxylate + NAD+ (R08101, EC 1.14.12.10). Catalysed by benzoate/toluate 1,2-dioxygenase subunit alpha: PSJM300_08865; benzoate/toluate 1,2-dioxygenase subunit beta: PSJM300_08870; benzoate/toluate 1,2-dioxygenase reductase component: PSJM300_08875.
3-Fluorobenzoate => 5-Fluorocyclohexadiene-cis,cis-1,2-diol-1-carboxylate. 3-Fluorobenzoate + NADH + H+ + Oxygen <=> 5-Fluorocyclohexadiene-cis,cis-1,2-diol-1-carboxylate + NAD+ (R08109, EC 1.14.12.10). Catalysed by benzoate/toluate 1,2-dioxygenase subunit alpha: PSJM300_08865; benzoate/toluate 1,2-dioxygenase subunit beta: PSJM300_08870; benzoate/toluate 1,2-dioxygenase reductase component: PSJM300_08875.
5-Fluorocyclohexadiene-cis,cis-1,2-diol-1-carboxylate => 4-Fluorocatechol. 5-Fluorocyclohexadiene-cis,cis-1,2-diol-1-carboxylate + NAD+ <=> 4-Fluorocatechol + NADH + CO2 + H+ (R08112, EC 1.3.1.25). Catalysed by dihydroxycyclohexadiene carboxylate dehydrogenase: benD.
4-Fluorobenzoate => 4-Fluorocyclohexadiene-cis,cis-1,2-diol-1-carboxylate. 4-Fluorobenzoate + NADH + H+ + Oxygen <=> 4-Fluorocyclohexadiene-cis,cis-1,2-diol-1-carboxylate + NAD+ (R08110, EC 1.14.12.10). Catalysed by benzoate/toluate 1,2-dioxygenase subunit alpha: PSJM300_08865; benzoate/toluate 1,2-dioxygenase subunit beta: PSJM300_08870; benzoate/toluate 1,2-dioxygenase reductase component: PSJM300_08875.
4-Fluorocyclohexadiene-cis,cis-1,2-diol-1-carboxylate => 4-Fluorocatechol. 4-Fluorocyclohexadiene-cis,cis-1,2-diol-1-carboxylate + NAD+ <=> 4-Fluorocatechol + NADH + CO2 + H+ (R08113, EC 1.3.1.25). Catalysed by dihydroxycyclohexadiene carboxylate dehydrogenase: benD.

Modules complete in this genome
Benzoate degradation, benzoate => catechol / methylbenzoate => methylcatechol (M00551)
Catechol ortho-cleavage, catechol => 3-oxoadipate (M00568)
